# Metabolic pathways - Wolbachia endosymbiont of Drosophila mauritiana (part 1 of 3)
KEGG pathway wdm01100
Organism: Wolbachia endosymbiont of Drosophila mauritiana (Prokaryotes > Bacteria > Alphaproteobacteria > Wolbachia)
Genes are placed on KEGG's reference pathway by orthology. The organism may not use every step.
Class: Pathway map

## Fatty acid biosynthesis, elongation (module M00083, complete in this genome)
1) Acetyl-[acyl-carrier protein] + Malonyl-[acyl-carrier protein] <=> Acetoacetyl-[acp]. Acetyl-[acyl-carrier protein] + Malonyl-[acyl-carrier protein] <=> Acetoacetyl-[acp] + CO2 + Acyl-carrier protein (R04355, EC 2.3.1.179). Catalysed by 3-oxoacyl-[acyl-carrier-protein] synthase II: fabF (EJB00_00485).
2) Acetoacetyl-[acp] <=> (3R)-3-Hydroxybutanoyl-[acyl-carrier protein]. (3R)-3-Hydroxybutanoyl-[acyl-carrier protein] + NADP+ <=> Acetoacetyl-[acp] + NADPH + H+ (R04533, EC 1.1.1.100). Catalysed by 3-oxoacyl-[acyl-carrier protein] reductase: fabG (EJB00_01720).
3) (3R)-3-Hydroxybutanoyl-[acyl-carrier protein] <=> But-2-enoyl-[acyl-carrier protein]. (3R)-3-Hydroxybutanoyl-[acyl-carrier protein] <=> But-2-enoyl-[acyl-carrier protein] + H2O (R04428, EC 4.2.1.59). Catalysed by 3-hydroxyacyl-[acyl-carrier-protein] dehydratase: fabZ (EJB00_00855).
4) But-2-enoyl-[acyl-carrier protein] <=> Butyryl-[acp]. Butyryl-[acp] + NAD+ <=> But-2-enoyl-[acyl-carrier protein] + NADH + H+ (R04429, EC 1.3.1.9). Catalysed by enoyl-[acyl-carrier protein] reductase I: EJB00_03555; enoyl-[acyl-carrier protein] reductase II: EJB00_05280. Alternatively: Butyryl-[acp] + NADP+ <=> But-2-enoyl-[acyl-carrier protein] + NADPH + H+ (R04430, EC 1.3.1.10). Catalysed by enoyl-[acyl-carrier protein] reductase I: EJB00_03555.
5) Butyryl-[acp] + Malonyl-[acyl-carrier protein] <=> 3-Oxohexanoyl-[acp]. Butyryl-[acp] + Malonyl-[acyl-carrier protein] <=> 3-Oxohexanoyl-[acp] + CO2 + Acyl-carrier protein (R04952, EC 2.3.1.179). Catalysed by 3-oxoacyl-[acyl-carrier-protein] synthase II: fabF.
6) 3-Oxohexanoyl-[acp] <=> (3R)-3-Hydroxyhexanoyl-[acyl-carrier protein]. (3R)-3-Hydroxyhexanoyl-[acyl-carrier protein] + NADP+ <=> 3-Oxohexanoyl-[acp] + NADPH + H+ (R04953, EC 1.1.1.100). Catalysed by 3-oxoacyl-[acyl-carrier protein] reductase: fabG.
7) (3R)-3-Hydroxyhexanoyl-[acyl-carrier protein] <=> trans-Hex-2-enoyl-[acp]. (3R)-3-Hydroxyhexanoyl-[acyl-carrier protein] <=> trans-Hex-2-enoyl-[acp] + H2O (R04954, EC 4.2.1.59). Catalysed by 3-hydroxyacyl-[acyl-carrier-protein] dehydratase: fabZ.
8) trans-Hex-2-enoyl-[acp] <=> Hexanoyl-[acp]. Hexanoyl-[acp] + NAD+ <=> trans-Hex-2-enoyl-[acp] + NADH + H+ (R04955, EC 1.3.1.9). Catalysed by enoyl-[acyl-carrier protein] reductase I: EJB00_03555; enoyl-[acyl-carrier protein] reductase II: EJB00_05280. Alternatively: Hexanoyl-[acp] + NADP+ <=> trans-Hex-2-enoyl-[acp] + NADPH + H+ (R04956, EC 1.3.1.10). Catalysed by enoyl-[acyl-carrier protein] reductase I: EJB00_03555.
9) Hexanoyl-[acp] + Malonyl-[acyl-carrier protein] <=> 3-Oxooctanoyl-[acp]. Hexanoyl-[acp] + Malonyl-[acyl-carrier protein] <=> 3-Oxooctanoyl-[acp] + CO2 + Acyl-carrier protein (R04957, EC 2.3.1.179). Catalysed by 3-oxoacyl-[acyl-carrier-protein] synthase II: fabF.
10) 3-Oxooctanoyl-[acp] <=> (3R)-3-Hydroxyoctanoyl-[acyl-carrier protein]. (3R)-3-Hydroxyoctanoyl-[acyl-carrier protein] + NADP+ <=> 3-Oxooctanoyl-[acp] + NADPH + H+ (R04536, EC 1.1.1.100). Catalysed by 3-oxoacyl-[acyl-carrier protein] reductase: fabG.
11) (3R)-3-Hydroxyoctanoyl-[acyl-carrier protein] <=> trans-Oct-2-enoyl-[acp]. (3R)-3-Hydroxyoctanoyl-[acyl-carrier protein] <=> trans-Oct-2-enoyl-[acp] + H2O (R04537, EC 4.2.1.59). Catalysed by 3-hydroxyacyl-[acyl-carrier-protein] dehydratase: fabZ.
12) trans-Oct-2-enoyl-[acp] <=> Octanoyl-[acp]. Octanoyl-[acp] + NAD+ <=> trans-Oct-2-enoyl-[acp] + NADH + H+ (R04958, EC 1.3.1.9). Catalysed by enoyl-[acyl-carrier protein] reductase I: EJB00_03555; enoyl-[acyl-carrier protein] reductase II: EJB00_05280. Alternatively: Octanoyl-[acp] + NADP+ <=> trans-Oct-2-enoyl-[acp] + NADPH + H+ (R04959, EC 1.3.1.10). Catalysed by enoyl-[acyl-carrier protein] reductase I: EJB00_03555.
13) Octanoyl-[acp] + Malonyl-[acyl-carrier protein] <=> 3-Oxodecanoyl-[acp]. Octanoyl-[acp] + Malonyl-[acyl-carrier protein] <=> 3-Oxodecanoyl-[acp] + CO2 + Acyl-carrier protein (R04960, EC 2.3.1.179). Catalysed by 3-oxoacyl-[acyl-carrier-protein] synthase II: fabF.
14) 3-Oxodecanoyl-[acp] <=> (3R)-3-Hydroxydecanoyl-[acyl-carrier protein]. (3R)-3-Hydroxydecanoyl-[acyl-carrier protein] + NADP+ <=> 3-Oxodecanoyl-[acp] + NADPH (R04534, EC 1.1.1.100). Catalysed by 3-oxoacyl-[acyl-carrier protein] reductase: fabG.
15) (3R)-3-Hydroxydecanoyl-[acyl-carrier protein] <=> trans-Dec-2-enoyl-[acp]. (3R)-3-Hydroxydecanoyl-[acyl-carrier protein] <=> trans-Dec-2-enoyl-[acp] + H2O (R04535, EC 4.2.1.59). Catalysed by 3-hydroxyacyl-[acyl-carrier-protein] dehydratase: fabZ.
16) trans-Dec-2-enoyl-[acp] <=> Decanoyl-[acp]. Decanoyl-[acp] + NAD+ <=> trans-Dec-2-enoyl-[acp] + NADH + H+ (R04961, EC 1.3.1.9). Catalysed by enoyl-[acyl-carrier protein] reductase I: EJB00_03555; enoyl-[acyl-carrier protein] reductase II: EJB00_05280. Alternatively: Decanoyl-[acp] + NADP+ <=> trans-Dec-2-enoyl-[acp] + NADPH + H+ (R04962, EC 1.3.1.10). Catalysed by enoyl-[acyl-carrier protein] reductase I: EJB00_03555.
17) Decanoyl-[acp] + Malonyl-[acyl-carrier protein] <=> 3-Oxododecanoyl-[acp]. Decanoyl-[acp] + Malonyl-[acyl-carrier protein] <=> 3-Oxododecanoyl-[acp] + CO2 + Acyl-carrier protein (R04963, EC 2.3.1.179). Catalysed by 3-oxoacyl-[acyl-carrier-protein] synthase II: fabF.
18) 3-Oxododecanoyl-[acp] <=> (3R)-3-Hydroxydodecanoyl-[acyl-carrier protein]. (3R)-3-Hydroxydodecanoyl-[acyl-carrier protein] + NADP+ <=> 3-Oxododecanoyl-[acp] + NADPH + H+ (R04964, EC 1.1.1.100). Catalysed by 3-oxoacyl-[acyl-carrier protein] reductase: fabG.
19) (3R)-3-Hydroxydodecanoyl-[acyl-carrier protein] <=> trans-Dodec-2-enoyl-[acp]. (3R)-3-Hydroxydodecanoyl-[acyl-carrier protein] <=> trans-Dodec-2-enoyl-[acp] + H2O (R04965, EC 4.2.1.59). Catalysed by 3-hydroxyacyl-[acyl-carrier-protein] dehydratase: fabZ.
20) trans-Dodec-2-enoyl-[acp] <=> Dodecanoyl-[acyl-carrier protein]. Dodecanoyl-[acyl-carrier protein] + NAD+ <=> trans-Dodec-2-enoyl-[acp] + NADH + H+ (R04724, EC 1.3.1.9). Catalysed by enoyl-[acyl-carrier protein] reductase I: EJB00_03555; enoyl-[acyl-carrier protein] reductase II: EJB00_05280. Alternatively: Dodecanoyl-[acyl-carrier protein] + NADP+ <=> trans-Dodec-2-enoyl-[acp] + NADPH + H+ (R04725, EC 1.3.1.10). Catalysed by enoyl-[acyl-carrier protein] reductase I: EJB00_03555.
21) Dodecanoyl-[acyl-carrier protein] + Malonyl-[acyl-carrier protein] <=> 3-Oxotetradecanoyl-[acp]. Dodecanoyl-[acyl-carrier protein] + Malonyl-[acyl-carrier protein] <=> 3-Oxotetradecanoyl-[acp] + CO2 + Acyl-carrier protein (R04726, EC 2.3.1.179). Catalysed by 3-oxoacyl-[acyl-carrier-protein] synthase II: fabF.
22) 3-Oxotetradecanoyl-[acp] <=> (3R)-3-Hydroxytetradecanoyl-[acyl-carrier protein]. (3R)-3-Hydroxytetradecanoyl-[acyl-carrier protein] + NADP+ <=> 3-Oxotetradecanoyl-[acp] + NADPH + H+ (R04566, EC 1.1.1.100). Catalysed by 3-oxoacyl-[acyl-carrier protein] reductase: fabG.
23) (3R)-3-Hydroxytetradecanoyl-[acyl-carrier protein] <=> trans-Tetradec-2-enoyl-[acp]. (3R)-3-Hydroxytetradecanoyl-[acyl-carrier protein] <=> trans-Tetradec-2-enoyl-[acp] + H2O (R04568, EC 4.2.1.59). Catalysed by 3-hydroxyacyl-[acyl-carrier-protein] dehydratase: fabZ.
24) trans-Tetradec-2-enoyl-[acp] <=> Tetradecanoyl-[acp]. Tetradecanoyl-[acp] + NAD+ <=> trans-Tetradec-2-enoyl-[acp] + NADH + H+ (R04966, EC 1.3.1.9). Catalysed by enoyl-[acyl-carrier protein] reductase I: EJB00_03555; enoyl-[acyl-carrier protein] reductase II: EJB00_05280. Alternatively: Tetradecanoyl-[acp] + NADP+ <=> trans-Tetradec-2-enoyl-[acp] + NADPH + H+ (R04967, EC 1.3.1.10). Catalysed by enoyl-[acyl-carrier protein] reductase I: EJB00_03555.
25) Tetradecanoyl-[acp] + Malonyl-[acyl-carrier protein] <=> 3-Oxohexadecanoyl-[acp]. Tetradecanoyl-[acp] + Malonyl-[acyl-carrier protein] <=> 3-Oxohexadecanoyl-[acp] + CO2 + Acyl-carrier protein (R04968, EC 2.3.1.179). Catalysed by 3-oxoacyl-[acyl-carrier-protein] synthase II: fabF.
26) 3-Oxohexadecanoyl-[acp] <=> (3R)-3-Hydroxypalmitoyl-[acyl-carrier protein]. (3R)-3-Hydroxypalmitoyl-[acyl-carrier protein] + NADP+ <=> 3-Oxohexadecanoyl-[acp] + NADPH + H+ (R04543, EC 1.1.1.100). Catalysed by 3-oxoacyl-[acyl-carrier protein] reductase: fabG.
27) (3R)-3-Hydroxypalmitoyl-[acyl-carrier protein] <=> trans-Hexadec-2-enoyl-[acp]. (3R)-3-Hydroxypalmitoyl-[acyl-carrier protein] <=> trans-Hexadec-2-enoyl-[acp] + H2O (R04544, EC 4.2.1.59). Catalysed by 3-hydroxyacyl-[acyl-carrier-protein] dehydratase: fabZ.
28) trans-Hexadec-2-enoyl-[acp] <=> Hexadecanoyl-[acp]. Hexadecanoyl-[acp] + NAD+ <=> trans-Hexadec-2-enoyl-[acp] + NADH + H+ (R04969, EC 1.3.1.9). Catalysed by enoyl-[acyl-carrier protein] reductase I: EJB00_03555; enoyl-[acyl-carrier protein] reductase II: EJB00_05280. Alternatively: Hexadecanoyl-[acp] + NADP+ <=> trans-Hexadec-2-enoyl-[acp] + NADPH + H+ (R04970, EC 1.3.1.10). Catalysed by enoyl-[acyl-carrier protein] reductase I: EJB00_03555.

## Citrate cycle (TCA cycle, Krebs cycle) (module M00009, complete in this genome)
1) Acetyl-CoA + Oxaloacetate <=> Citrate. Citrate + CoA <=> Acetyl-CoA + H2O + Oxaloacetate (R00351, EC 2.3.3.1). Catalysed by citrate synthase: EJB00_02275.
2) Citrate <=> Isocitrate. Citrate <=> cis-Aconitate + H2O (R01325, EC 4.2.1.3). Catalysed by aconitate hydratase: acnA (EJB00_01180). Then: Isocitrate <=> cis-Aconitate + H2O (R01900, EC 4.2.1.3). Catalysed by aconitate hydratase: acnA. Alternatively: Citrate <=> Isocitrate (R01324, EC 4.2.1.3). Catalysed by aconitate hydratase: acnA.
3) Isocitrate <=> 2-Oxoglutarate. Isocitrate + NADP+ <=> Oxalosuccinate + NADPH + H+ (R01899, EC 1.1.1.42). Catalysed by isocitrate dehydrogenase: icd (EJB00_04860). Then: Oxalosuccinate <=> 2-Oxoglutarate + CO2 (R00268, EC 1.1.1.42). Catalysed by isocitrate dehydrogenase: icd. Alternatively: Isocitrate + NADP+ <=> 2-Oxoglutarate + CO2 + NADPH + H+ (R00267, EC 1.1.1.42). Catalysed by isocitrate dehydrogenase: icd.
4) 2-Oxoglutarate + Enzyme N6-(lipoyl)lysine => [Dihydrolipoyllysine-residue succinyltransferase] S-succinyldihydrolipoyllysine. 2-Oxoglutarate + Thiamin diphosphate <=> 3-Carboxy-1-hydroxypropyl-ThPP + CO2 (R00621, EC 1.2.4.2). Catalysed by 2-oxoglutarate dehydrogenase E1 component: EJB00_04485. Then: 3-Carboxy-1-hydroxypropyl-ThPP + Enzyme N6-(lipoyl)lysine <=> [Dihydrolipoyllysine-residue succinyltransferase] S-succinyldihydrolipoyllysine + Thiamin diphosphate (R03316, EC 1.2.4.2). Catalysed by 2-oxoglutarate dehydrogenase E1 component: EJB00_04485. Alternatively: 2-Oxoglutarate + Enzyme N6-(lipoyl)lysine <=> [Dihydrolipoyllysine-residue succinyltransferase] S-succinyldihydrolipoyllysine + CO2 (R01700, EC 1.2.4.2). Catalysed by 2-oxoglutarate dehydrogenase E1 component: EJB00_04485.
5) [Dihydrolipoyllysine-residue succinyltransferase] S-succinyldihydrolipoyllysine => Succinyl-CoA + Enzyme N6-(dihydrolipoyl)lysine. Succinyl-CoA + Enzyme N6-(dihydrolipoyl)lysine <=> CoA + [Dihydrolipoyllysine-residue succinyltransferase] S-succinyldihydrolipoyllysine (R02570, EC 2.3.1.61). Catalysed by 2-oxoglutarate dehydrogenase E2 component (dihydrolipoamide succinyltransferase): odhB (EJB00_03365).
6) Enzyme N6-(dihydrolipoyl)lysine <=> Enzyme N6-(lipoyl)lysine. Enzyme N6-(dihydrolipoyl)lysine + NAD+ <=> Enzyme N6-(lipoyl)lysine + NADH + H+ (R07618, EC 1.8.1.4). Catalysed by dihydrolipoyl dehydrogenase: lpdA (EJB00_00655), lpdA (EJB00_03685).
7) Succinyl-CoA <=> Succinate. ATP + Succinate + CoA <=> ADP + Orthophosphate + Succinyl-CoA (R00405, EC 6.2.1.5). Catalysed by succinyl-CoA synthetase alpha subunit: sucD (EJB00_00315); succinyl-CoA synthetase beta subunit: EJB00_00320.
8) Succinate <=> Fumarate. Quinone + Succinate <=> Hydroquinone + Fumarate (R02164, EC 1.3.5.1). Catalysed by succinate dehydrogenase flavoprotein subunit: EJB00_04725; succinate dehydrogenase iron-sulfur subunit: EJB00_05035; succinate dehydrogenase cytochrome b subunit: sdhC (EJB00_01070); succinate dehydrogenase membrane anchor subunit: sdhD (EJB00_01075).
9) Fumarate <=> (S)-Malate. (S)-Malate <=> Fumarate + H2O (R01082, EC 4.2.1.2). Catalysed by fumarate hydratase, class II: fumC (EJB00_02580).
10) (S)-Malate <=> Oxaloacetate. (S)-Malate + NAD+ <=> Oxaloacetate + NADH + H+ (R00342, EC 1.1.1.37). Catalysed by malate dehydrogenase: mdh (EJB00_00945).

## De novo purine biosynthesis, PRPP + glutamine => IMP (module M00048, complete in this genome)
1) 5-Phospho-alpha-D-ribose 1-diphosphate + L-Glutamine <=> 5-Phosphoribosylamine. 5-Phosphoribosylamine + Diphosphate + L-Glutamate <=> L-Glutamine + 5-Phospho-alpha-D-ribose 1-diphosphate + H2O (R01072, EC 2.4.2.14). Catalysed by amidophosphoribosyltransferase: EJB00_00545.
2) 5-Phosphoribosylamine <=> 5'-Phosphoribosylglycinamide. ATP + 5-Phosphoribosylamine + Glycine <=> ADP + Orthophosphate + 5'-Phosphoribosylglycinamide (R04144, EC 6.3.4.13). Catalysed by phosphoribosylamine---glycine ligase: purD (EJB00_04870).
3) 5'-Phosphoribosylglycinamide <=> 5'-Phosphoribosyl-N-formylglycinamide. 10-Formyltetrahydrofolate + 5'-Phosphoribosylglycinamide <=> Tetrahydrofolate + 5'-Phosphoribosyl-N-formylglycinamide (R04325, EC 2.1.2.2). Catalysed by phosphoribosylglycinamide formyltransferase 1: EJB00_04405.
4) 5'-Phosphoribosyl-N-formylglycinamide <=> 2-(Formamido)-N1-(5'-phosphoribosyl)acetamidine. ATP + 5'-Phosphoribosyl-N-formylglycinamide + L-Glutamine + H2O <=> ADP + Orthophosphate + 2-(Formamido)-N1-(5'-phosphoribosyl)acetamidine + L-Glutamate (R04463, EC 6.3.5.3). Catalysed by phosphoribosylformylglycinamidine synthase subunit PurQ / glutaminase: EJB00_00725; phosphoribosylformylglycinamidine synthase subunit PurSL: EJB00_02565.
5) 2-(Formamido)-N1-(5'-phosphoribosyl)acetamidine <=> Aminoimidazole ribotide. ATP + 2-(Formamido)-N1-(5'-phosphoribosyl)acetamidine <=> ADP + Orthophosphate + Aminoimidazole ribotide (R04208, EC 6.3.3.1). Catalysed by phosphoribosylformylglycinamidine cyclo-ligase: EJB00_00750.
6) Aminoimidazole ribotide <=> 5-Carboxyamino-1-(5-phospho-D-ribosyl)imidazole. ATP + Aminoimidazole ribotide + HCO3- <=> ADP + Orthophosphate + 5-Carboxyamino-1-(5-phospho-D-ribosyl)imidazole (R07404, EC 6.3.4.18). Catalysed by 5-(carboxyamino)imidazole ribonucleotide synthase: EJB00_05585.
7) 5-Carboxyamino-1-(5-phospho-D-ribosyl)imidazole <=> 1-(5-Phospho-D-ribosyl)-5-amino-4-imidazolecarboxylate (R07405, EC 5.4.99.18). Catalysed by 5-(carboxyamino)imidazole ribonucleotide mutase: purE (EJB00_01000).
8) 1-(5-Phospho-D-ribosyl)-5-amino-4-imidazolecarboxylate <=> 1-(5'-Phosphoribosyl)-5-amino-4-(N-succinocarboxamide)-imidazole. ATP + 1-(5-Phospho-D-ribosyl)-5-amino-4-imidazolecarboxylate + L-Aspartate <=> ADP + Orthophosphate + 1-(5'-Phosphoribosyl)-5-amino-4-(N-succinocarboxamide)-imidazole (R04591, EC 6.3.2.6). Catalysed by phosphoribosylaminoimidazole-succinocarboxamide synthase: EJB00_00745.
9) 1-(5'-Phosphoribosyl)-5-amino-4-(N-succinocarboxamide)-imidazole <=> 1-(5'-Phosphoribosyl)-5-amino-4-imidazolecarboxamide. 1-(5'-Phosphoribosyl)-5-amino-4-(N-succinocarboxamide)-imidazole <=> Fumarate + 1-(5'-Phosphoribosyl)-5-amino-4-imidazolecarboxamide (R04559, EC 4.3.2.2). Catalysed by adenylosuccinate lyase: EJB00_05415.
10) 1-(5'-Phosphoribosyl)-5-amino-4-imidazolecarboxamide <=> 1-(5'-Phosphoribosyl)-5-formamido-4-imidazolecarboxamide. 10-Formyltetrahydrofolate + 1-(5'-Phosphoribosyl)-5-amino-4-imidazolecarboxamide <=> Tetrahydrofolate + 1-(5'-Phosphoribosyl)-5-formamido-4-imidazolecarboxamide (R04560, EC 2.1.2.3). Catalysed by phosphoribosylaminoimidazolecarboxamide formyltransferase / IMP cyclohydrolase: purH (EJB00_04845).
11) 1-(5'-Phosphoribosyl)-5-formamido-4-imidazolecarboxamide <=> IMP. IMP + H2O <=> 1-(5'-Phosphoribosyl)-5-formamido-4-imidazolecarboxamide (R01127, EC 3.5.4.10). Catalysed by phosphoribosylaminoimidazolecarboxamide formyltransferase / IMP cyclohydrolase: purH.

## Deoxyribonucleotide biosynthesis, ADP/GDP/CDP/UDP => dATP/dGTP/dCTP/dUTP (module M00053, complete in this genome)
1) ADP <=> dADP. dADP + Thioredoxin disulfide + H2O <=> Thioredoxin + ADP (R02017, EC 1.17.4.1). Catalysed by ribonucleoside-diphosphate reductase alpha chain: EJB00_01470; ribonucleoside-diphosphate reductase beta chain: EJB00_03305.
2) dADP <=> dATP. ATP + dADP <=> ADP + dATP (R01137, EC 2.7.4.6). Catalysed by nucleoside-diphosphate kinase: EJB00_05725.
3) New starting compound: GDP <=> dGDP. dGDP + Thioredoxin disulfide + H2O <=> GDP + Thioredoxin (R02019, EC 1.17.4.1). Catalysed by ribonucleoside-diphosphate reductase alpha chain: EJB00_01470; ribonucleoside-diphosphate reductase beta chain: EJB00_03305.
4) dGDP <=> dGTP. ATP + dGDP <=> ADP + dGTP (R01857, EC 2.7.4.6). Catalysed by nucleoside-diphosphate kinase: EJB00_05725.
5) New starting compound: CDP <=> dCDP. dCDP + Thioredoxin disulfide + H2O <=> Thioredoxin + CDP (R02024, EC 1.17.4.1). Catalysed by ribonucleoside-diphosphate reductase alpha chain: EJB00_01470; ribonucleoside-diphosphate reductase beta chain: EJB00_03305.
6) dCDP <=> dCTP. ATP + dCDP <=> ADP + dCTP (R02326, EC 2.7.4.6). Catalysed by nucleoside-diphosphate kinase: EJB00_05725.
7) New starting compound: UDP <=> dUDP. dUDP + Thioredoxin disulfide + H2O <=> Thioredoxin + UDP (R02018, EC 1.17.4.1). Catalysed by ribonucleoside-diphosphate reductase alpha chain: EJB00_01470; ribonucleoside-diphosphate reductase beta chain: EJB00_03305.
8) dUDP <=> dUTP. ATP + dUDP <=> ADP + dUTP (R02331, EC 2.7.4.6). Catalysed by nucleoside-diphosphate kinase: EJB00_05725.

## Pyrimidine deoxyribonucleotide biosynthesis, UDP => dTTP (module M00938, complete in this genome)
1) UDP <=> dUDP. Reaction R02018 (EJB00_01470, EJB00_03305), as in step 7 of module M00053.
2) dUDP <=> dUTP. Reaction R02331 (EJB00_05725), as in step 8 of module M00053.
3) dUTP <=> dUMP. dUTP + H2O <=> dUMP + Diphosphate (R02100, EC 3.6.1.23). Catalysed by dUTP diphosphatase: EJB00_03810.
4) dUMP <=> dTMP. 5,10-Methylenetetrahydrofolate + dUMP + NADPH + H+ <=> Tetrahydrofolate + dTMP + NADP+ (R06613, EC 2.1.1.148). Catalysed by thymidylate synthase (FAD): EJB00_00475.
5) dTMP <=> dTDP. ATP + dTMP <=> ADP + dTDP (R02094, EC 2.7.4.9). Catalysed by dTMP kinase: EJB00_00610.
6) dTDP <=> dTTP. ATP + dTDP <=> ADP + dTTP (R02093, EC 2.7.4.6). Catalysed by nucleoside-diphosphate kinase: EJB00_05725.

## Guanine ribonucleotide biosynthesis, IMP => GDP,GTP (module M00050, complete in this genome)
1) IMP <=> Xanthosine 5'-phosphate. IMP + NAD+ + H2O <=> Xanthosine 5'-phosphate + NADH + H+ (R01130, EC 1.1.1.205). Catalysed by IMP dehydrogenase: guaB (EJB00_04535).
2) Xanthosine 5'-phosphate <=> GMP. ATP + Xanthosine 5'-phosphate + Ammonia <=> AMP + Diphosphate + GMP (R01230, EC 6.3.5.2). Catalysed by GMP synthase (glutamine-hydrolysing): EJB00_04345. Alternatively: ATP + Xanthosine 5'-phosphate + L-Glutamine + H2O <=> AMP + Diphosphate + GMP + L-Glutamate (R01231, EC 6.3.5.2). Catalysed by GMP synthase (glutamine-hydrolysing): EJB00_04345.
3) GMP <=> GDP. ATP + GMP <=> ADP + GDP (R00332, EC 2.7.4.8). Catalysed by guanylate kinase: EJB00_04735.
4) GDP <=> GTP. ATP + GDP <=> ADP + GTP (R00330, EC 2.7.4.6). Catalysed by nucleoside-diphosphate kinase: EJB00_05725.

## Pyrimidine ribonucleotide biosynthesis, UMP => UDP/UTP,CDP/CTP (module M00052, complete in this genome)
1) UMP <=> UDP. ATP + UMP <=> ADP + UDP (R00158, EC 2.7.4.22). Catalysed by uridylate kinase: EJB00_01935.
2) UDP <=> UTP. ATP + UDP <=> ADP + UTP (R00156, EC 2.7.4.6). Catalysed by nucleoside-diphosphate kinase: EJB00_05725.
3) UTP <=> CTP. ATP + UTP + Ammonia <=> ADP + Orthophosphate + CTP (R00571, EC 6.3.4.2). Catalysed by CTP synthase: EJB00_01880. Alternatively: ATP + UTP + L-Glutamine + H2O <=> ADP + Orthophosphate + CTP + L-Glutamate (R00573, EC 6.3.4.2). Catalysed by CTP synthase: EJB00_01880.
4) CTP <=> CDP. ATP + CDP <=> ADP + CTP (R00570, EC 2.7.4.6). Catalysed by nucleoside-diphosphate kinase: EJB00_05725.

## Adenine ribonucleotide biosynthesis, IMP => ADP,ATP (module M00049, complete in this genome)
1) IMP <=> N6-(1,2-Dicarboxyethyl)-AMP. GTP + IMP + L-Aspartate <=> GDP + Orthophosphate + N6-(1,2-Dicarboxyethyl)-AMP (R01135, EC 6.3.4.4). Catalysed by adenylosuccinate synthase: EJB00_03490.
2) N6-(1,2-Dicarboxyethyl)-AMP <=> AMP. N6-(1,2-Dicarboxyethyl)-AMP <=> Fumarate + AMP (R01083, EC 4.3.2.2). Catalysed by adenylosuccinate lyase: EJB00_05415.
3) AMP <=> ADP. ATP + AMP <=> 2 ADP (R00127, EC 2.7.4.3). Catalysed by adenylate kinase: EJB00_01660.
4) ADP <=> ATP. ATP + NDP <=> ADP + Nucleoside triphosphate (R00331, EC 2.7.4.6). Catalysed by nucleoside-diphosphate kinase: EJB00_05725.

## Lipoic acid biosynthesis, plants and bacteria, octanoyl-ACP => dihydrolipoyl-E2/H (module M00881, complete in this genome)
1) Octanoyl-[acp] <=> [Lipoyl-carrier protein E2]-N6-octanoyl-L-lysine. Octanoyl-[acp] + Lipoyl-carrier protein E2 <=> [Lipoyl-carrier protein E2]-N6-octanoyl-L-lysine + Acyl-carrier protein (R12427, EC 2.3.1.181). Catalysed by lipoyl(octanoyl) transferase: lipB (EJB00_05380).
2) [Lipoyl-carrier protein E2]-N6-octanoyl-L-lysine <=> Enzyme N6-(dihydrolipoyl)lysine. [Lipoyl-carrier protein E2]-N6-octanoyl-L-lysine + [Fe-S] cluster scaffold protein carrying a [4Fe-4S]2+ cluster + 2 S-Adenosyl-L-methionine + 2 Reduced [2Fe-2S] ferredoxin + 8 H+ <=> Enzyme N6-(dihydrolipoyl)lysine + [Fe-S] cluster scaffold protein + 2 Hydrogen sulfide + 4 Fe2+ + 2 L-Methionine + 2 5'-Deoxyadenosine + 2 Oxidized [2Fe-2S] ferredoxin (R12423, EC 2.8.1.8). Catalysed by lipoyl synthase: lipA (EJB00_02490).
3) From the substrate of step 1: Octanoyl-[acp] <=> [Glycine cleavage system H]-N6-octanoyl-L-lysine. Octanoyl-[acp] + Glycine cleavage system H <=> [Glycine cleavage system H]-N6-octanoyl-L-lysine + Acyl-carrier protein (R12428, EC 2.3.1.181). Catalysed by lipoyl(octanoyl) transferase: lipB.
4) [Glycine cleavage system H]-N6-octanoyl-L-lysine <=> Dihydrolipoylprotein. [Glycine cleavage system H]-N6-octanoyl-L-lysine + [Fe-S] cluster scaffold protein carrying a [4Fe-4S]2+ cluster + 2 S-Adenosyl-L-methionine + 2 Reduced [2Fe-2S] ferredoxin + 8 H+ <=> Dihydrolipoylprotein + [Fe-S] cluster scaffold protein + 2 Hydrogen sulfide + 4 Fe2+ + 2 L-Methionine + 2 5'-Deoxyadenosine + 2 Oxidized [2Fe-2S] ferredoxin (R12424, EC 2.8.1.8). Catalysed by lipoyl synthase: lipA.

## Phosphatidylethanolamine (PE) biosynthesis, PA => PS => PE (module M00093, complete in this genome)
1) Phosphatidate <=> CDP-diacylglycerol. CTP + Phosphatidate <=> Diphosphate + CDP-diacylglycerol (R01799, EC 2.7.7.41). Catalysed by phosphatidate cytidylyltransferase: EJB00_03380.
2) CDP-diacylglycerol <=> Phosphatidylserine. CDP-diacylglycerol + L-Serine <=> CMP + Phosphatidylserine (R01800, EC 2.7.8.8). Catalysed by CDP-diacylglycerol---serine O-phosphatidyltransferase: EJB00_01320.
3) Phosphatidylserine <=> Phosphatidylethanolamine. Phosphatidylserine <=> Phosphatidylethanolamine + CO2 (R02055, EC 4.1.1.65). Catalysed by phosphatidylserine decarboxylase: EJB00_01325.

## Glutathione biosynthesis, glutamate => glutathione (module M00118, complete in this genome)
1) L-Glutamate <=> gamma-L-Glutamyl-L-cysteine. ATP + L-Glutamate + L-Cysteine <=> ADP + Orthophosphate + gamma-L-Glutamyl-L-cysteine (R00894, EC 6.3.2.2). Catalysed by glutamate---cysteine ligase: gshA (EJB00_00515).
2) gamma-L-Glutamyl-L-cysteine <=> Glutathione. ATP + gamma-L-Glutamyl-L-cysteine + Glycine <=> ADP + Orthophosphate + Glutathione (R00497, EC 6.3.2.3). Catalysed by glutathione synthase: EJB00_00640.

## CAM (Crassulacean acid metabolism), light (module M00169, complete in this genome)
1) (S)-Malate <=> Pyruvate + CO2. (S)-Malate + NADP+ <=> Pyruvate + CO2 + NADPH + H+ (R00216, EC 1.1.1.40). Catalysed by malate dehydrogenase (oxaloacetate-decarboxylating)(NADP+): EJB00_01765.
2) Pyruvate <=> Phosphoenolpyruvate. ATP + Pyruvate + Orthophosphate <=> AMP + Phosphoenolpyruvate + Diphosphate (R00206, EC 2.7.9.1). Catalysed by pyruvate, orthophosphate dikinase: EJB00_01735.

## Proline degradation, proline => glutamate (module M00970, complete in this genome)
1) L-Proline <=> (S)-1-Pyrroline-5-carboxylate. L-Proline + Quinone <=> (S)-1-Pyrroline-5-carboxylate + Hydroquinone (R01253, EC 1.5.5.2). Catalysed by RHH-type transcriptional regulator, proline utilization regulon repressor / proline dehydrogenase / delta 1-pyrroline-5-carboxylate dehydrogenase: putA (EJB00_01185).
2) (S)-1-Pyrroline-5-carboxylate <=> L-Glutamate 5-semialdehyde. L-Glutamate 5-semialdehyde <=> (S)-1-Pyrroline-5-carboxylate + H2O (R03314). Non-enzymatic.
3) L-Glutamate 5-semialdehyde <=> L-Glutamate. L-Glutamate 5-semialdehyde + NADP+ + H2O <=> L-Glutamate + NADPH + H+ (R13148, EC 1.2.1.88). Catalysed by RHH-type transcriptional regulator, proline utilization regulon repressor / proline dehydrogenase / delta 1-pyrroline-5-carboxylate dehydrogenase: putA.

## Reductive pentose phosphate cycle (Calvin cycle) (module M00165, partly present)
1) CO2 + D-Ribulose 1,5-bisphosphate <=> 3-Phospho-D-glycerate. Reaction R00024. No gene is listed for this step.
2) 3-Phospho-D-glycerate <=> 3-Phospho-D-glyceroyl phosphate. ATP + 3-Phospho-D-glycerate <=> ADP + 3-Phospho-D-glyceroyl phosphate (R01512, EC 2.7.2.3). Catalysed by phosphoglycerate kinase: EJB00_06065.
3) 3-Phospho-D-glyceroyl phosphate <=> D-Glyceraldehyde 3-phosphate. D-Glyceraldehyde 3-phosphate + Orthophosphate + NAD+ <=> 3-Phospho-D-glyceroyl phosphate + NADH + H+ (R01061, EC 1.2.1.12). Catalysed by glyceraldehyde 3-phosphate dehydrogenase (phosphorylating): gap (EJB00_02825).
4) D-Glyceraldehyde 3-phosphate <=> Glycerone phosphate (R01015, EC 5.3.1.1). Catalysed by triosephosphate isomerase (TIM): EJB00_04550.
5) D-Glyceraldehyde 3-phosphate + Glycerone phosphate <=> D-Fructose 1,6-bisphosphate. D-Fructose 1,6-bisphosphate <=> Glycerone phosphate + D-Glyceraldehyde 3-phosphate (R01068, EC 4.1.2.13). Catalysed by fructose-bisphosphate aldolase, class I: EJB00_01135.
6) D-Fructose 1,6-bisphosphate <=> D-Fructose 6-phosphate. D-Fructose 1,6-bisphosphate + H2O <=> D-Fructose 6-phosphate + Orthophosphate (R00762, EC 3.1.3.11). Catalysed by fructose-1,6-bisphosphatase II: glpX (EJB00_03580).
7) D-Fructose 6-phosphate + D-Glyceraldehyde 3-phosphate <=> D-Erythrose 4-phosphate + D-Xylulose 5-phosphate (R01067, EC 2.2.1.1). Catalysed by transketolase: tkt (EJB00_02520).
8) D-Erythrose 4-phosphate + Glycerone phosphate <=> Sedoheptulose 1,7-bisphosphate. Sedoheptulose 1,7-bisphosphate <=> Glycerone phosphate + D-Erythrose 4-phosphate (R01829, EC 4.1.2.13). Catalysed by fructose-bisphosphate aldolase, class I: EJB00_01135.
9) From the product of step 7: D-Erythrose 4-phosphate + D-Fructose 6-phosphate <=> Sedoheptulose 7-phosphate + D-Glyceraldehyde 3-phosphate. Sedoheptulose 7-phosphate + D-Glyceraldehyde 3-phosphate <=> D-Erythrose 4-phosphate + D-Fructose 6-phosphate (R08575, EC 2.2.1.2). Catalysed by transaldolase: fsa (EJB00_01525).
10) From the product of step 8: Sedoheptulose 1,7-bisphosphate <=> Sedoheptulose 7-phosphate. Reaction R01845. No gene is listed for this step.
11) Sedoheptulose 7-phosphate + D-Glyceraldehyde 3-phosphate <=> D-Ribose 5-phosphate + D-Xylulose 5-phosphate (R01641, EC 2.2.1.1). Catalysed by transketolase: tkt.
12) D-Ribose 5-phosphate <=> D-Ribulose 5-phosphate. Reaction R01056. No gene is listed for this step.
13) From the product of step 11: D-Xylulose 5-phosphate <=> D-Ribulose 5-phosphate. D-Ribulose 5-phosphate <=> D-Xylulose 5-phosphate (R01529, EC 5.1.3.1). Catalysed by ribulose-phosphate 3-epimerase: EJB00_06050.
14) D-Ribulose 5-phosphate <=> D-Ribulose 1,5-bisphosphate. Reaction R01523. No gene is listed for this step.

## Lysine biosynthesis, succinyl-DAP pathway, aspartate => lysine (module M00016, partly present)
1) L-Aspartate <=> 4-Phospho-L-aspartate. ATP + L-Aspartate <=> ADP + 4-Phospho-L-aspartate (R00480, EC 2.7.2.4). Catalysed by aspartate kinase: EJB00_00625.
2) 4-Phospho-L-aspartate <=> L-Aspartate 4-semialdehyde. L-Aspartate 4-semialdehyde + Orthophosphate + NADP+ <=> 4-Phospho-L-aspartate + NADPH + H+ (R02291, EC 1.2.1.11). Catalysed by aspartate-semialdehyde dehydrogenase: EJB00_05590.
3) L-Aspartate 4-semialdehyde <=> (2S,4S)-4-Hydroxy-2,3,4,5-tetrahydrodipicolinate. L-Aspartate 4-semialdehyde + Pyruvate <=> (2S,4S)-4-Hydroxy-2,3,4,5-tetrahydrodipicolinate + H2O (R10147, EC 4.3.3.7). Catalysed by 4-hydroxy-tetrahydrodipicolinate synthase: EJB00_05970.
4) (2S,4S)-4-Hydroxy-2,3,4,5-tetrahydrodipicolinate <=> 2,3,4,5-Tetrahydrodipicolinate. 2,3,4,5-Tetrahydrodipicolinate + NAD+ + H2O <=> (2S,4S)-4-Hydroxy-2,3,4,5-tetrahydrodipicolinate + NADH + H+ (R04198, EC 1.17.1.8). Catalysed by 4-hydroxy-tetrahydrodipicolinate reductase: EJB00_03745. Alternatively: 2,3,4,5-Tetrahydrodipicolinate + NADP+ + H2O <=> (2S,4S)-4-Hydroxy-2,3,4,5-tetrahydrodipicolinate + NADPH + H+ (R04199, EC 1.17.1.8). Catalysed by 4-hydroxy-tetrahydrodipicolinate reductase: EJB00_03745.
